Alanine, aspartate and glutamate metabolism in Desulfoscipio gibsoniae DSM 7213
Subsystem of KBase model GCF_000233715.2, a genome-scale metabolic model of Desulfoscipio gibsoniae DSM 7213. It holds 15 reactions and 29 genes.
The model file names no subsystems; reactions are grouped by the subsystem or pathway that their identifiers have in BiGG, VMH, KEGG or MetaCyc, so a group may be only a fragment of its pathway.

1. L-Aspartic acid:oxygen oxidoreductase (deaminating), EC 1.4.3.16, 1.4.3.2
   H2O + O2 + L-Aspartate → NH3 + H2O2 + Oxaloacetate  (cytosol)
   Genes: DESGI_RS01380
   KEGG R00357

2. L-Aspartate:2-oxoglutarate aminotransferase, EC 2.6.1.1
   2-Oxoglutarate + L-Aspartate ⇌ L-Glutamate + Oxaloacetate  (cytosol)
   Genes: DESGI_RS02525 and DESGI_RS22070 and DESGI_RS14295 and DESGI_RS15545 and DESGI_RS19295
   KEGG R00355

3. L-glutamine:D-fructose-6-phosphate isomerase (deaminating), EC 2.6.1.16
   L-Glutamine + D-fructose-6-phosphate ⇌ L-Glutamate + D-Glucosamine phosphate  (cytosol)
   Genes: DESGI_RS02890
   KEGG R00768

4. (S)-1-pyrroline-5-carboxylate:NAD+ oxidoreductase, EC 1.5.1.12
   2 H2O + NAD + 1-Pyrroline-5-carboxylate ⇌ NADH + L-Glutamate + H+  (cytosol)
   Genes: DESGI_RS04715
   KEGG R00707

5. L-Glutamate:NAD+ oxidoreductase (deaminating), EC 1.4.1.2, 1.4.1.3, 1.4.1.4
   H2O + NAD + L-Glutamate ⇌ NADH + NH3 + 2-Oxoglutarate + H+  (cytosol)
   Genes: DESGI_RS21855
   KEGG R00243

6. 4-Aminobutanoate:2-oxoglutarate aminotransferase, EC 2.6.1.19
   2-Oxoglutarate + GABA ⇌ L-Glutamate + 4-Oxobutanoate  (cytosol)
   Genes: DESGI_RS21865 and DESGI_RS18540
   KEGG R01648

7. L-Glutamate:ammonia ligase (ADP-forming), EC 6.3.1.2
   ATP + NH3 + L-Glutamate → ADP + Phosphate + L-Glutamine + H+  (cytosol)
   Genes: DESGI_RS11245 and DESGI_RS13830 and DESGI_RS11335 and DESGI_RS04085
   KEGG R00253

8. L-aspartate:L-glutamine amido-ligase (AMP-forming), EC 6.3.5.4
   H2O + ATP + L-Aspartate + L-Glutamine → PPi + AMP + L-Glutamate + 2 H+ + L-Asparagine  (cytosol)
   Genes: DESGI_RS11290
   KEGG R00578

9. L-Glutamate:NADP+ oxidoreductase (deaminating), EC 1.4.1.3, 1.4.1.4
   H2O + NADP + L-Glutamate ⇌ NADPH + NH3 + 2-Oxoglutarate + H+  (cytosol)
   Genes: DESGI_RS11255 and DESGI_RS21855
   KEGG R00248

10. L-Glutamate:NADP+ oxidoreductase (transaminating), EC 1.4.1.13
   NADP + 2 L-Glutamate ⇌ NADPH + 2-Oxoglutarate + L-Glutamine + H+  (cytosol)
   Genes: DESGI_RS08000 and DESGI_RS12450 and DESGI_RS13815 and DESGI_RS01295 and DESGI_RS11305 and DESGI_RS13975 and DESGI_RS11265
   KEGG R00114

11. L-Glutamine amidohydrolase, EC 3.5.1.2, 3.5.1.38, 6.3.5.4
   H2O + L-Glutamine → NH3 + L-Glutamate  (cytosol)
   Genes: DESGI_RS11585
   KEGG R00256

12. L-Alanine:NAD+ oxidoreductase (deaminating), EC 1.4.1.1
   H2O + NAD + L-Alanine ⇌ NADH + NH3 + Pyruvate + H+  (cytosol)
   Genes: DESGI_RS18480 and DESGI_RS13945
   KEGG R00396

13. L-Citrulline:L-aspartate ligase (AMP-forming), EC 6.3.4.5
   ATP + L-Aspartate + Citrulline ⇌ PPi + AMP + 2 H+ + L-Argininosuccinate  (cytosol)
   Genes: DESGI_RS02195
   KEGG R01954

14. 2-(Nomega-L-arginino)succinate arginine-lyase (fumarate-forming), EC 4.3.2.1
   L-Argininosuccinate ⇌ L-Arginine + Fumarate  (cytosol)
   Genes: DESGI_RS02780
   KEGG R01086

15. L-Alanine:glyoxylate aminotransferase, EC 2.6.1.44
   L-Alanine + Glyoxalate → Pyruvate + Glycine  (cytosol)
   KEGG R00369

Genes: DESGI_RS01380, DESGI_RS11290, DESGI_RS02780, DESGI_RS02890, DESGI_RS04715, DESGI_RS21855, DESGI_RS21865, DESGI_RS18540, DESGI_RS11245, DESGI_RS13830, DESGI_RS11335, DESGI_RS04085, DESGI_RS11585, DESGI_RS11255, DESGI_RS18480, DESGI_RS13945, DESGI_RS02525, DESGI_RS22070, DESGI_RS14295, DESGI_RS15545, DESGI_RS19295, DESGI_RS02195, DESGI_RS08000, DESGI_RS12450, DESGI_RS13815, DESGI_RS01295, DESGI_RS11305, DESGI_RS13975, DESGI_RS11265